A KEGG organism pathway
Organism: Rhodococcus pyridinivorans TG9 (Prokaryotes > Bacteria > Actinomycetota > Rhodococcus) (part 2 of 9)
Projected from a reference pathway through KEGG orthologs, so not all of it need apply to this organism.

Reaction sequence 6
9) 2-Phospho-D-glycerate <=> Phosphoenolpyruvate. 2-Phospho-D-glycerate <=> Phosphoenolpyruvate + H2O (R00658, EC 4.2.1.11). Catalysed by enolase 1/2/3: CEJ39_08170.
10) Phosphoenolpyruvate <=> Pyruvate. ATP + Pyruvate <=> ADP + Phosphoenolpyruvate (R00200, EC 2.7.1.40). Catalysed by pyruvate kinase: pyk (CEJ39_15965).

Reaction sequence 7
1) Pyruvate <=> (S)-2-Acetolactate. (S)-2-Acetolactate + CO2 <=> 2 Pyruvate (R00226, EC 2.2.1.6). Catalysed by acetolactate synthase I/II/III large subunit: CEJ39_17655; acetolactate synthase I/III small subunit: CEJ39_17650.
2) (S)-2-Acetolactate <=> 3-Hydroxy-3-methyl-2-oxobutanoic acid (R05071, EC 1.1.1.86). Catalysed by ketol-acid reductoisomerase: CEJ39_17645.
3) 3-Hydroxy-3-methyl-2-oxobutanoic acid => (R)-2,3-Dihydroxy-3-methylbutanoate. (R)-2,3-Dihydroxy-3-methylbutanoate + NADP+ <=> 3-Hydroxy-3-methyl-2-oxobutanoic acid + NADPH + H+ (R04440, EC 1.1.1.86). Catalysed by ketol-acid reductoisomerase: CEJ39_17645.
Alternative to steps 2-3: (S)-2-Acetolactate => (R)-2,3-Dihydroxy-3-methylbutanoate. (R)-2,3-Dihydroxy-3-methylbutanoate + NADP+ <=> (S)-2-Acetolactate + NADPH + H+ (R04439, EC 1.1.1.86). Catalysed by ketol-acid reductoisomerase: CEJ39_17645.
4) (R)-2,3-Dihydroxy-3-methylbutanoate <=> 3-Methyl-2-oxobutanoic acid. (R)-2,3-Dihydroxy-3-methylbutanoate <=> 3-Methyl-2-oxobutanoic acid + H2O (R04441, EC 4.2.1.9). Catalysed by dihydroxy-acid dehydratase: CEJ39_17665, ilvD (CEJ39_23105).
5) 3-Methyl-2-oxobutanoic acid <=> L-Valine. L-Valine + 2-Oxoglutarate <=> 3-Methyl-2-oxobutanoic acid + L-Glutamate (R01214, EC 2.6.1.42). Catalysed by branched-chain amino acid aminotransferase: CEJ39_16675.
6) New starting compound: 2-Oxobutanoate <=> (S)-2-Aceto-2-hydroxybutanoate. Pyruvate + 2-Oxobutanoate <=> (S)-2-Aceto-2-hydroxybutanoate + CO2 (R08648, EC 2.2.1.6). Catalysed by acetolactate synthase I/II/III large subunit: CEJ39_17655; acetolactate synthase I/III small subunit: CEJ39_17650.
7) (S)-2-Aceto-2-hydroxybutanoate <=> (R)-3-Hydroxy-3-methyl-2-oxopentanoate (R05069, EC 1.1.1.86). Catalysed by ketol-acid reductoisomerase: CEJ39_17645.
8) (R)-3-Hydroxy-3-methyl-2-oxopentanoate => (R)-2,3-Dihydroxy-3-methylpentanoate. (R)-2,3-Dihydroxy-3-methylpentanoate + NADP+ <=> (R)-3-Hydroxy-3-methyl-2-oxopentanoate + NADPH + H+ (R05068, EC 1.1.1.86). Catalysed by ketol-acid reductoisomerase: CEJ39_17645.
9) (R)-2,3-Dihydroxy-3-methylpentanoate <=> (S)-3-Methyl-2-oxopentanoic acid. (R)-2,3-Dihydroxy-3-methylpentanoate <=> (S)-3-Methyl-2-oxopentanoic acid + H2O (R05070, EC 4.2.1.9). Catalysed by dihydroxy-acid dehydratase: CEJ39_17665, ilvD.
10) (S)-3-Methyl-2-oxopentanoic acid <=> L-Isoleucine. L-Isoleucine + 2-Oxoglutarate <=> (S)-3-Methyl-2-oxopentanoic acid + L-Glutamate (R02199, EC 2.6.1.42). Catalysed by branched-chain amino acid aminotransferase: CEJ39_16675.

Reaction sequence 8
1) 5-Phospho-alpha-D-ribose 1-diphosphate + L-Glutamine <=> 5-Phosphoribosylamine. 5-Phosphoribosylamine + Diphosphate + L-Glutamate <=> L-Glutamine + 5-Phospho-alpha-D-ribose 1-diphosphate + H2O (R01072, EC 2.4.2.14). Catalysed by amidophosphoribosyltransferase: CEJ39_06325.
2) 5-Phosphoribosylamine <=> 5'-Phosphoribosylglycinamide. ATP + 5-Phosphoribosylamine + Glycine <=> ADP + Orthophosphate + 5'-Phosphoribosylglycinamide (R04144, EC 6.3.4.13). Catalysed by phosphoribosylamine---glycine ligase: CEJ39_06005.
3) 5'-Phosphoribosylglycinamide <=> 5'-Phosphoribosyl-N-formylglycinamide. 10-Formyltetrahydrofolate + 5'-Phosphoribosylglycinamide <=> Tetrahydrofolate + 5'-Phosphoribosyl-N-formylglycinamide (R04325, EC 2.1.2.2). Catalysed by phosphoribosylglycinamide formyltransferase 1: CEJ39_07695.
4) 5'-Phosphoribosyl-N-formylglycinamide <=> 2-(Formamido)-N1-(5'-phosphoribosyl)acetamidine. ATP + 5'-Phosphoribosyl-N-formylglycinamide + L-Glutamine + H2O <=> ADP + Orthophosphate + 2-(Formamido)-N1-(5'-phosphoribosyl)acetamidine + L-Glutamate (R04463, EC 6.3.5.3). Catalysed by phosphoribosylformylglycinamidine synthase subunit PurS: CEJ39_06280; phosphoribosylformylglycinamidine synthase subunit PurQ / glutaminase: CEJ39_06285; phosphoribosylformylglycinamidine synthase subunit PurL: CEJ39_06305.
5) 2-(Formamido)-N1-(5'-phosphoribosyl)acetamidine <=> Aminoimidazole ribotide. ATP + 2-(Formamido)-N1-(5'-phosphoribosyl)acetamidine <=> ADP + Orthophosphate + Aminoimidazole ribotide (R04208, EC 6.3.3.1). Catalysed by phosphoribosylformylglycinamidine cyclo-ligase: CEJ39_06330.
6) Aminoimidazole ribotide <=> 5-Carboxyamino-1-(5-phospho-D-ribosyl)imidazole. ATP + Aminoimidazole ribotide + HCO3- <=> ADP + Orthophosphate + 5-Carboxyamino-1-(5-phospho-D-ribosyl)imidazole (R07404, EC 6.3.4.18). Catalysed by 5-(carboxyamino)imidazole ribonucleotide synthase: CEJ39_18650.
7) 5-Carboxyamino-1-(5-phospho-D-ribosyl)imidazole <=> 1-(5-Phospho-D-ribosyl)-5-amino-4-imidazolecarboxylate (R07405, EC 5.4.99.18). Catalysed by 5-(carboxyamino)imidazole ribonucleotide mutase: purE (CEJ39_18645).
8) 1-(5-Phospho-D-ribosyl)-5-amino-4-imidazolecarboxylate <=> 1-(5'-Phosphoribosyl)-5-amino-4-(N-succinocarboxamide)-imidazole. ATP + 1-(5-Phospho-D-ribosyl)-5-amino-4-imidazolecarboxylate + L-Aspartate <=> ADP + Orthophosphate + 1-(5'-Phosphoribosyl)-5-amino-4-(N-succinocarboxamide)-imidazole (R04591, EC 6.3.2.6). Catalysed by phosphoribosylaminoimidazole-succinocarboxamide synthase: CEJ39_06215.
9) 1-(5'-Phosphoribosyl)-5-amino-4-(N-succinocarboxamide)-imidazole <=> 1-(5'-Phosphoribosyl)-5-amino-4-imidazolecarboxamide. 1-(5'-Phosphoribosyl)-5-amino-4-(N-succinocarboxamide)-imidazole <=> Fumarate + 1-(5'-Phosphoribosyl)-5-amino-4-imidazolecarboxamide (R04559, EC 4.3.2.2). Catalysed by adenylosuccinate lyase: CEJ39_06030.
10) 1-(5'-Phosphoribosyl)-5-amino-4-imidazolecarboxamide <=> 1-(5'-Phosphoribosyl)-5-formamido-4-imidazolecarboxamide. 10-Formyltetrahydrofolate + 1-(5'-Phosphoribosyl)-5-amino-4-imidazolecarboxamide <=> Tetrahydrofolate + 1-(5'-Phosphoribosyl)-5-formamido-4-imidazolecarboxamide (R04560, EC 2.1.2.3). Catalysed by phosphoribosylaminoimidazolecarboxamide formyltransferase / IMP cyclohydrolase: CEJ39_07700.
11) 1-(5'-Phosphoribosyl)-5-formamido-4-imidazolecarboxamide <=> IMP. IMP + H2O <=> 1-(5'-Phosphoribosyl)-5-formamido-4-imidazolecarboxamide (R01127, EC 3.5.4.10). Catalysed by phosphoribosylaminoimidazolecarboxamide formyltransferase / IMP cyclohydrolase: CEJ39_07700.

Reaction sequence 9
1) 5-Phospho-alpha-D-ribose 1-diphosphate <=> 1-(5-Phospho-D-ribosyl)-ATP. 1-(5-Phospho-D-ribosyl)-ATP + Diphosphate <=> ATP + 5-Phospho-alpha-D-ribose 1-diphosphate (R01071, EC 2.4.2.17). Catalysed by ATP phosphoribosyltransferase: CEJ39_14745.
2) 1-(5-Phospho-D-ribosyl)-ATP <=> Phosphoribosyl-AMP. 1-(5-Phospho-D-ribosyl)-ATP + H2O <=> Phosphoribosyl-AMP + Diphosphate (R04035, EC 3.6.1.31). Catalysed by phosphoribosyl-ATP pyrophosphohydrolase: CEJ39_14740.
3) Phosphoribosyl-AMP <=> 5-(5-Phospho-D-ribosylaminoformimino)-1-(5-phosphoribosyl)-imidazole-4-carboxamide. Phosphoribosyl-AMP + H2O <=> 5-(5-Phospho-D-ribosylaminoformimino)-1-(5-phosphoribosyl)-imidazole-4-carboxamide (R04037, EC 3.5.4.19). Catalysed by phosphoribosyl-AMP cyclohydrolase: CEJ39_16020.
4) 5-(5-Phospho-D-ribosylaminoformimino)-1-(5-phosphoribosyl)-imidazole-4-carboxamide <=> N-(5'-Phospho-D-1'-ribulosylformimino)-5-amino-1-(5''-phospho-D-ribosyl)-4-imidazolecarboxamide (R04640, EC 5.3.1.16). Catalysed by phosphoribosyl isomerase A: CEJ39_16035.
5) N-(5'-Phospho-D-1'-ribulosylformimino)-5-amino-1-(5''-phospho-D-ribosyl)-4-imidazolecarboxamide <=> D-erythro-1-(Imidazol-4-yl)glycerol 3-phosphate. N-(5'-Phospho-D-1'-ribulosylformimino)-5-amino-1-(5''-phospho-D-ribosyl)-4-imidazolecarboxamide + L-Glutamine <=> D-erythro-1-(Imidazol-4-yl)glycerol 3-phosphate + 1-(5'-Phosphoribosyl)-5-amino-4-imidazolecarboxamide + L-Glutamate (R04558, EC 4.3.2.10). Catalysed by imidazole glycerol-phosphate synthase subunit HisF: CEJ39_16025; imidazole glycerol-phosphate synthase subunit HisH: hisH (CEJ39_16055).
6) D-erythro-1-(Imidazol-4-yl)glycerol 3-phosphate <=> 3-(Imidazol-4-yl)-2-oxopropyl phosphate. D-erythro-1-(Imidazol-4-yl)glycerol 3-phosphate <=> 3-(Imidazol-4-yl)-2-oxopropyl phosphate + H2O (R03457, EC 4.2.1.19). Catalysed by imidazoleglycerol-phosphate dehydratase: CEJ39_16065.
7) 3-(Imidazol-4-yl)-2-oxopropyl phosphate <=> L-Histidinol phosphate. L-Histidinol phosphate + 2-Oxoglutarate <=> 3-(Imidazol-4-yl)-2-oxopropyl phosphate + L-Glutamate (R03243, EC 2.6.1.9). Catalysed by histidinol-phosphate aminotransferase: hisC (CEJ39_04105), CEJ39_16070.
8) L-Histidinol phosphate <=> L-Histidinol. L-Histidinol phosphate + H2O <=> L-Histidinol + Orthophosphate (R03013, EC 3.1.3.15). Catalysed by histidinol-phosphatase: hisN (CEJ39_18175).
9) L-Histidinol <=> L-Histidinal. L-Histidinol + NAD+ <=> L-Histidinal + NADH + H+ (R03012, EC 1.1.1.23). Catalysed by histidinol dehydrogenase: hisD (CEJ39_16075).
10) L-Histidinal <=> L-Histidine. L-Histidinal + H2O + NAD+ <=> L-Histidine + NADH + H+ (R01163, EC 1.1.1.23). Catalysed by histidinol dehydrogenase: hisD.

Reaction sequence 10
1) Oxaloacetate <=> Phosphoenolpyruvate. GTP + Oxaloacetate <=> GDP + Phosphoenolpyruvate + CO2 (R00431, EC 4.1.1.32). Catalysed by phosphoenolpyruvate carboxykinase (GTP): CEJ39_22515. Alternatively: ITP + Oxaloacetate <=> IDP + Phosphoenolpyruvate + CO2 (R00726, EC 4.1.1.32). Catalysed by phosphoenolpyruvate carboxykinase (GTP): CEJ39_22515.
2) Phosphoenolpyruvate <=> 2-Phospho-D-glycerate. Reaction R00658 (CEJ39_08170), as in step 9 of reaction sequence 6.
3) 2-Phospho-D-glycerate <=> 3-Phospho-D-glycerate. Reaction R01518 (CEJ39_20335), as in step 8 of reaction sequence 6.
4) 3-Phospho-D-glycerate <=> 3-Phospho-D-glyceroyl phosphate. Reaction R01512 (pgk), as in step 7 of reaction sequence 6.
5) 3-Phospho-D-glyceroyl phosphate <=> D-Glyceraldehyde 3-phosphate. Reaction R01061 (gap, CEJ39_01370), as in step 6 of reaction sequence 6. Alternatively: Reaction R01063 (CEJ39_01370), as in step 6 of reaction sequence 6.
6) D-Glyceraldehyde 3-phosphate <=> Glycerone phosphate. Reaction R01015 (CEJ39_13235), as in step 5 of reaction sequence 6.
7) Glycerone phosphate + D-Glyceraldehyde 3-phosphate <=> D-Fructose 1,6-bisphosphate. Reaction R01068 (CEJ39_21390), as in step 4 of reaction sequence 6.
8) D-Fructose 1,6-bisphosphate <=> D-Fructose 6-phosphate. D-Fructose 1,6-bisphosphate + H2O <=> D-Fructose 6-phosphate + Orthophosphate (R00762, EC 3.1.3.11). Catalysed by fructose-1,6-bisphosphatase II: glpX (CEJ39_08400).

Reaction sequence 11
1) L-Aspartate <=> 4-Phospho-L-aspartate. ATP + L-Aspartate <=> ADP + 4-Phospho-L-aspartate (R00480, EC 2.7.2.4). Catalysed by aspartate kinase: CEJ39_04670.
2) 4-Phospho-L-aspartate <=> L-Aspartate 4-semialdehyde. L-Aspartate 4-semialdehyde + Orthophosphate + NADP+ <=> 4-Phospho-L-aspartate + NADPH + H+ (R02291, EC 1.2.1.11). Catalysed by aspartate-semialdehyde dehydrogenase: CEJ39_04675.
3) L-Aspartate 4-semialdehyde <=> (2S,4S)-4-Hydroxy-2,3,4,5-tetrahydrodipicolinate. L-Aspartate 4-semialdehyde + Pyruvate <=> (2S,4S)-4-Hydroxy-2,3,4,5-tetrahydrodipicolinate + H2O (R10147, EC 4.3.3.7). Catalysed by 4-hydroxy-tetrahydrodipicolinate synthase: dapA (CEJ39_12185).
4) (2S,4S)-4-Hydroxy-2,3,4,5-tetrahydrodipicolinate <=> 2,3,4,5-Tetrahydrodipicolinate. 2,3,4,5-Tetrahydrodipicolinate + NAD+ + H2O <=> (2S,4S)-4-Hydroxy-2,3,4,5-tetrahydrodipicolinate + NADH + H+ (R04198, EC 1.17.1.8). Catalysed by 4-hydroxy-tetrahydrodipicolinate reductase: CEJ39_12155. Alternatively: 2,3,4,5-Tetrahydrodipicolinate + NADP+ + H2O <=> (2S,4S)-4-Hydroxy-2,3,4,5-tetrahydrodipicolinate + NADPH + H+ (R04199, EC 1.17.1.8). Catalysed by 4-hydroxy-tetrahydrodipicolinate reductase: CEJ39_12155.
5) 2,3,4,5-Tetrahydrodipicolinate <=> N-Succinyl-2-L-amino-6-oxoheptanedioate. Succinyl-CoA + 2,3,4,5-Tetrahydrodipicolinate + H2O <=> CoA + N-Succinyl-2-L-amino-6-oxoheptanedioate (R04365, EC 2.3.1.117). Catalysed by 2,3,4,5-tetrahydropyridine-2,6-dicarboxylate N-succinyltransferase: dapD (CEJ39_09070).
6) N-Succinyl-2-L-amino-6-oxoheptanedioate <=> N-Succinyl-LL-2,6-diaminoheptanedioate. N-Succinyl-LL-2,6-diaminoheptanedioate + 2-Oxoglutarate <=> N-Succinyl-2-L-amino-6-oxoheptanedioate + L-Glutamate (R04475, EC 2.6.1.17). Catalysed by acetylornithine/N-succinyldiaminopimelate aminotransferase: CEJ39_15520; N-succinyldiaminopimelate aminotransferase: CEJ39_06845.
7) N-Succinyl-LL-2,6-diaminoheptanedioate <=> LL-2,6-Diaminoheptanedioate. N-Succinyl-LL-2,6-diaminoheptanedioate + H2O <=> Succinate + LL-2,6-Diaminoheptanedioate (R02734, EC 3.5.1.18). Catalysed by succinyl-diaminopimelate desuccinylase: CEJ39_09075.
8) LL-2,6-Diaminoheptanedioate <=> meso-2,6-Diaminoheptanedioate (R02735, EC 5.1.1.7). Catalysed by diaminopimelate epimerase: dapF (CEJ39_11635), CEJ39_12325.
9) meso-2,6-Diaminoheptanedioate <=> L-Lysine. meso-2,6-Diaminoheptanedioate <=> L-Lysine + CO2 (R00451, EC 4.1.1.20). Catalysed by diaminopimelate decarboxylase: lysA (CEJ39_10480).

Reaction sequence 12 (genes listed for only part of it)
1) L-Aspartate <=> 4-Phospho-L-aspartate. Reaction R00480 (CEJ39_04670), as in step 1 of reaction sequence 11.
2) 4-Phospho-L-aspartate <=> L-Aspartate 4-semialdehyde. Reaction R02291 (CEJ39_04675), as in step 2 of reaction sequence 11.
3) L-Aspartate 4-semialdehyde <=> L-Homoserine. L-Homoserine + NAD+ <=> L-Aspartate 4-semialdehyde + NADH + H+ (R01773, EC 1.1.1.3). Catalysed by homoserine dehydrogenase: CEJ39_10485. Alternatively: L-Homoserine + NADP+ <=> L-Aspartate 4-semialdehyde + NADPH + H+ (R01775, EC 1.1.1.3). Catalysed by homoserine dehydrogenase: CEJ39_10485.
4) L-Homoserine <=> O-Succinyl-L-homoserine. Succinyl-CoA + L-Homoserine <=> CoA + O-Succinyl-L-homoserine (R01777, EC 2.3.1.46). Catalysed by homoserine O-acetyltransferase/O-succinyltransferase: CEJ39_00250, CEJ39_18980.
5) O-Succinyl-L-homoserine <=> L-Cystathionine. O-Succinyl-L-homoserine + L-Cysteine <=> L-Cystathionine + Succinate (R03260, EC 2.5.1.48). Catalysed by cystathionine gamma-synthase: CEJ39_08270.
6) From the product of step 3: L-Homoserine <=> O-Phospho-L-homoserine. ATP + L-Homoserine <=> ADP + O-Phospho-L-homoserine (R01771, EC 2.7.1.39). Catalysed by homoserine kinase: CEJ39_10495.
7) O-Phospho-L-homoserine <=> L-Cystathionine. Reaction R13363. No gene is listed for this step.
8) L-Cystathionine <=> L-Homocysteine. L-Cystathionine + H2O <=> L-Homocysteine + Ammonia + Pyruvate (R01286, EC 4.4.1.13). Catalysed by cysteine-S-conjugate beta-lyase: CEJ39_22130.
9) L-Homocysteine <=> L-Methionine. 5-Methyltetrahydrofolate + L-Homocysteine <=> Tetrahydrofolate + L-Methionine (R00946, EC 2.1.1.13). Catalysed by 5-methyltetrahydrofolate--homocysteine methyltransferase: metH (CEJ39_14720). Alternatively: 5-Methyltetrahydropteroyltri-L-glutamate + L-Homocysteine <=> Tetrahydropteroyltri-L-glutamate + L-Methionine (R04405, EC 2.1.1.14). Catalysed by 5-methyltetrahydropteroyltriglutamate--homocysteine methyltransferase: CEJ39_20625, CEJ39_21235, CEJ39_21240.

Reaction sequence 13
1) Cob(II)yrinate a,c diamide <=> Adenosyl cobyrinate a,c diamide. 2 ATP + 2 Cob(II)yrinate a,c diamide + [Reduced NADPH---hemoprotein reductase] <=> 2 Triphosphate + 2 Adenosyl cobyrinate a,c diamide + [Oxidized NADPH---hemoprotein reductase] (R12184, EC 2.5.1.17). Catalysed by cob(I)alamin adenosyltransferase: CEJ39_10590; cob(I)alamin adenosyltransferase: cobO (CEJ39_21315).
2) Adenosyl cobyrinate a,c diamide <=> Adenosyl cobyrinate hexaamide. Adenosyl cobyrinate a,c diamide + 4 L-Glutamine + 4 ATP + 4 H2O <=> Adenosyl cobyrinate hexaamide + 4 L-Glutamate + 4 Orthophosphate + 4 ADP (R05225, EC 6.3.5.10). Catalysed by adenosylcobyric acid synthase: CEJ39_21350.
3) Adenosyl cobyrinate hexaamide <=> Adenosyl cobinamide. ATP + Adenosyl cobyrinate hexaamide + (R)-1-Aminopropan-2-ol <=> ADP + Orthophosphate + Adenosyl cobinamide (R07302, EC 6.3.1.10). Catalysed by adenosylcobinamide-phosphate synthase: CEJ39_21325.
4) Adenosyl cobinamide <=> Adenosyl cobinamide phosphate. Adenosyl cobinamide + ATP <=> Adenosyl cobinamide phosphate + ADP (R05221, EC 2.7.1.156). Catalysed by adenosylcobinamide kinase / adenosylcobinamide-phosphate guanylyltransferase: CEJ39_21070. Alternatively: Adenosyl cobinamide + GTP <=> Adenosyl cobinamide phosphate + GDP (R06558, EC 2.7.1.156). Catalysed by adenosylcobinamide kinase / adenosylcobinamide-phosphate guanylyltransferase: CEJ39_21070.
Alternative to steps 3-4: Adenosyl cobyrinate hexaamide <=> Adenosyl cobinamide phosphate. Adenosyl cobyrinate hexaamide + D-1-Aminopropan-2-ol O-phosphate + ATP <=> Adenosyl cobinamide phosphate + ADP + Orthophosphate (R06529, EC 6.3.1.10). Catalysed by adenosylcobinamide-phosphate synthase: CEJ39_21325.
5) Adenosyl cobinamide phosphate <=> Adenosine-GDP-cobinamide. Adenosyl cobinamide phosphate + GTP <=> Adenosine-GDP-cobinamide + Diphosphate (R05222, EC 2.7.7.62). Catalysed by adenosylcobinamide kinase / adenosylcobinamide-phosphate guanylyltransferase: CEJ39_21070.
6) New starting compound: Dimethylbenzimidazole <=> N1-(5-Phospho-alpha-D-ribosyl)-5,6-dimethylbenzimidazole. Nicotinate D-ribonucleotide + Dimethylbenzimidazole <=> Nicotinate + N1-(5-Phospho-alpha-D-ribosyl)-5,6-dimethylbenzimidazole + H+ (R04148, EC 2.4.2.21). Catalysed by nicotinate-nucleotide--dimethylbenzimidazole phosphoribosyltransferase: cobT (CEJ39_16660).
7) N1-(5-Phospho-alpha-D-ribosyl)-5,6-dimethylbenzimidazole <=> alpha-Ribazole. N1-(5-Phospho-alpha-D-ribosyl)-5,6-dimethylbenzimidazole + H2O <=> alpha-Ribazole + Orthophosphate (R04594, EC 3.1.3.73). Catalysed by ribonuclease H / adenosylcobalamin/alpha-ribazole phosphatase: CEJ39_16795.
8) Adenosine-GDP-cobinamide + alpha-Ribazole <=> Cobamide coenzyme. Cobamide coenzyme + GMP <=> Adenosine-GDP-cobinamide + alpha-Ribazole (R05223, EC 2.7.8.26). Catalysed by adenosylcobinamide-GDP ribazoletransferase: CEJ39_16665.

Reaction sequence 14 (genes listed for only part of it)
1) Acetyl-CoA <=> Malonyl-CoA. ATP + Acetyl-CoA + HCO3- <=> ADP + Orthophosphate + Malonyl-CoA (R00742, EC 6.4.1.2). Catalysed by acetyl-CoA carboxylase biotin carboxyl carrier protein: CEJ39_18405; acetyl-CoA/propionyl-CoA/long-chain acyl-CoA carboxylase, biotin carboxylase, biotin carboxyl carrier protein: CEJ39_18715; acetyl-CoA/propionyl-CoA carboxylase carboxyl transferase subunit: CEJ39_17020.
2) Malonyl-CoA + Acyl-carrier protein <=> Malonyl-[acyl-carrier protein]. Malonyl-CoA + Acyl-carrier protein <=> CoA + Malonyl-[acyl-carrier protein] (R01626, EC 2.3.1.39, 2.3.1.-). Catalysed by [acyl-carrier-protein] S-malonyltransferase: CEJ39_17005; fatty acid synthase, bacteria type: CEJ39_10815.
3) Long-chain acyl-CoA + Malonyl-[acyl-carrier protein] => Long-chain 3-oxoacyl-[acyl-carrier protein]. Long-chain acyl-CoA + Malonyl-[acyl-carrier protein] <=> Long-chain 3-oxoacyl-[acyl-carrier protein] + CoA + CO2 (R13257, EC 2.3.1.301). Catalysed by mycobacterial beta-ketoacyl-[acyl-carrier protein] synthase III: CEJ39_22365.
4) From the product of step 2: Long-chain acyl-[acyl-carrier protein] + Malonyl-[acyl-carrier protein] => Long-chain 3-oxoacyl-[acyl-carrier protein]. Long-chain acyl-[acyl-carrier protein] + Malonyl-[acyl-carrier protein] <=> Long-chain 3-oxoacyl-[acyl-carrier protein] + CO2 + Acyl-carrier protein (R13258, EC 2.3.1.293). Catalysed by meromycolic acid 3-oxoacyl-[acyl-carrier protein] synthase I: CEJ39_17015.
5) Long-chain 3-oxoacyl-[acyl-carrier protein] => Long-chain (3R)-3-hydroxyacyl-[acyl-carrier protein]. Long-chain (3R)-3-hydroxyacyl-[acyl-carrier protein] + NADP+ <=> Long-chain 3-oxoacyl-[acyl-carrier protein] + NADPH + H+ (R13259, EC 1.1.1.-). Catalysed by meromycolic acid 3-oxoacyl-[acyl-carrier protein] reductase: CEJ39_13430.
6) Long-chain (3R)-3-hydroxyacyl-[acyl-carrier protein] => Long-chain trans-2-enoyl-[acyl-carrier protein]. Reaction R13260. No gene is listed for this step.
7) Long-chain trans-2-enoyl-[acyl-carrier protein] => Long-chain acyl-[acyl-carrier protein]. Long-chain acyl-[acyl-carrier protein] + NAD+ <=> Long-chain trans-2-enoyl-[acyl-carrier protein] + NADH + H+ (R13261, EC 1.3.1.118). Catalysed by meromycolic acid enoyl-[acyl-carrier protein] reductase: CEJ39_13435.
8) From the product of step 2: Very-long-chain acyl-[acyl-carrier protein] + Malonyl-[acyl-carrier protein] => Very-long-chain 3-oxoacyl-[acyl-carrier protein]. Very-long-chain acyl-[acyl-carrier protein] + Malonyl-[acyl-carrier protein] <=> Very-long-chain 3-oxoacyl-[acyl-carrier protein] + CO2 + Acyl-carrier protein (R13262, EC 2.3.1.293). Catalysed by meromycolic acid 3-oxoacyl-[acyl-carrier protein] synthase I: CEJ39_17015.
9) Very-long-chain 3-oxoacyl-[acyl-carrier protein] => Very-long-chain (3R)-3-hydroxyacyl-[acyl-carrier protein]. Very-long-chain (3R)-3-hydroxyacyl-[acyl-carrier protein] + NADP+ <=> Very-long-chain 3-oxoacyl-[acyl-carrier protein] + NADPH + H+ (R13263, EC 1.1.1.-). Catalysed by meromycolic acid 3-oxoacyl-[acyl-carrier protein] reductase: CEJ39_13430.
10) Very-long-chain (3R)-3-hydroxyacyl-[acyl-carrier protein] => Very-long-chain trans-2-enoyl-[acyl-carrier protein]. Reaction R13264. No gene is listed for this step.
11) Very-long-chain trans-2-enoyl-[acyl-carrier protein] => Very-long-chain acyl-[acyl-carrier protein]. Very-long-chain acyl-[acyl-carrier protein] + NAD+ <=> Very-long-chain trans-2-enoyl-[acyl-carrier protein] + NADH + H+ (R13265, EC 1.3.1.118). Catalysed by meromycolic acid enoyl-[acyl-carrier protein] reductase: CEJ39_13435.
12) From the product of step 2: Ultra-long-chain mono-unsaturated acyl-[acyl-carrier protein] + Malonyl-[acyl-carrier protein] <=> Ultra-long-chain mono-unsaturated 3-oxo-fatty acyl-[acyl-carrier protein]. Ultra-long-chain mono-unsaturated acyl-[acyl-carrier protein] + Malonyl-[acyl-carrier protein] <=> Ultra-long-chain mono-unsaturated 3-oxo-fatty acyl-[acyl-carrier protein] + CO2 + Acyl-carrier protein (R13266, EC 2.3.1.293). Catalysed by meromycolic acid 3-oxoacyl-[acyl-carrier protein] synthase I: CEJ39_17015.
13) Ultra-long-chain mono-unsaturated 3-oxo-fatty acyl-[acyl-carrier protein] <=> Ultra-long-chain mono-unsaturated (3R)-3-hydroxyacyl-[acyl-carrier protein]. Ultra-long-chain mono-unsaturated (3R)-3-hydroxyacyl-[acyl-carrier protein] + NADP+ <=> Ultra-long-chain mono-unsaturated 3-oxo-fatty acyl-[acyl-carrier protein] + NADPH + H+ (R13267, EC 1.1.1.-). Catalysed by meromycolic acid 3-oxoacyl-[acyl-carrier protein] reductase: CEJ39_13430.
14) Ultra-long-chain mono-unsaturated (3R)-3-hydroxyacyl-[acyl-carrier protein] <=> Ultra-long-chain mono-unsaturated trans-2-enoyl-[acyl-carrier protein]. Reaction R13268. No gene is listed for this step.
15) Ultra-long-chain mono-unsaturated trans-2-enoyl-[acyl-carrier protein] <=> Ultra-long-chain mono-unsaturated acyl-[acyl-carrier protein]. Ultra-long-chain mono-unsaturated acyl-[acyl-carrier protein] + NAD+ <=> Ultra-long-chain mono-unsaturated trans-2-enoyl-[acyl-carrier protein] + NADH + H+ (R13269, EC 1.3.1.118). Catalysed by meromycolic acid enoyl-[acyl-carrier protein] reductase: CEJ39_13435.

Reaction sequence 15
1) D-Glyceraldehyde 3-phosphate + Pyruvate <=> 1-Deoxy-D-xylulose 5-phosphate. Pyruvate + D-Glyceraldehyde 3-phosphate <=> 1-Deoxy-D-xylulose 5-phosphate + CO2 (R05636, EC 2.2.1.7). Catalysed by 1-deoxy-D-xylulose-5-phosphate synthase: dxs (CEJ39_12610).
2) 1-Deoxy-D-xylulose 5-phosphate <=> 2-C-Methyl-D-erythritol 4-phosphate. 2-C-Methyl-D-erythritol 4-phosphate + NADP+ <=> 1-Deoxy-D-xylulose 5-phosphate + NADPH + H+ (R05688, EC 1.1.1.267). Catalysed by 1-deoxy-D-xylulose-5-phosphate reductoisomerase: CEJ39_11915.
3) 2-C-Methyl-D-erythritol 4-phosphate <=> 4-(Cytidine 5'-diphospho)-2-C-methyl-D-erythritol. 2-C-Methyl-D-erythritol 4-phosphate + CTP <=> 4-(Cytidine 5'-diphospho)-2-C-methyl-D-erythritol + Diphosphate (R05633, EC 2.7.7.60). Catalysed by 2-C-methyl-D-erythritol 4-phosphate cytidylyltransferase: CEJ39_05220.
4) 4-(Cytidine 5'-diphospho)-2-C-methyl-D-erythritol <=> 2-Phospho-4-(cytidine 5'-diphospho)-2-C-methyl-D-erythritol. 4-(Cytidine 5'-diphospho)-2-C-methyl-D-erythritol + ATP <=> 2-Phospho-4-(cytidine 5'-diphospho)-2-C-methyl-D-erythritol + ADP (R05634, EC 2.7.1.148). Catalysed by 4-diphosphocytidyl-2-C-methyl-D-erythritol kinase: CEJ39_07990.
5) 2-Phospho-4-(cytidine 5'-diphospho)-2-C-methyl-D-erythritol <=> 2-C-Methyl-D-erythritol 2,4-cyclodiphosphate. 2-Phospho-4-(cytidine 5'-diphospho)-2-C-methyl-D-erythritol <=> 2-C-Methyl-D-erythritol 2,4-cyclodiphosphate + CMP (R05637, EC 4.6.1.12). Catalysed by 2-C-methyl-D-erythritol 2,4-cyclodiphosphate synthase: CEJ39_05225.
6) 2-C-Methyl-D-erythritol 2,4-cyclodiphosphate <=> 1-Hydroxy-2-methyl-2-butenyl 4-diphosphate. 2-C-Methyl-D-erythritol 2,4-cyclodiphosphate + 2 Reduced ferredoxin <=> 1-Hydroxy-2-methyl-2-butenyl 4-diphosphate + H2O + 2 Oxidized ferredoxin (R08689, EC 1.17.7.1). Catalysed by (E)-4-hydroxy-3-methylbut-2-enyl-diphosphate synthase: CEJ39_11925. Alternatively: 1-Hydroxy-2-methyl-2-butenyl 4-diphosphate + H2O + Oxidized flavodoxin <=> 2-C-Methyl-D-erythritol 2,4-cyclodiphosphate + Reduced flavodoxin (R10859, EC 1.17.7.3). Catalysed by (E)-4-hydroxy-3-methylbut-2-enyl-diphosphate synthase: CEJ39_11925.
7) 1-Hydroxy-2-methyl-2-butenyl 4-diphosphate <=> Isopentenyl diphosphate. 1-Hydroxy-2-methyl-2-butenyl 4-diphosphate + 2 Reduced ferredoxin + 2 H+ <=> Isopentenyl diphosphate + 2 Oxidized ferredoxin + H2O (R05884, EC 1.17.7.4). Catalysed by 4-hydroxy-3-methylbut-2-en-1-yl diphosphate reductase: CEJ39_08425.
8) Isopentenyl diphosphate <=> Dimethylallyl diphosphate (R01123, EC 5.3.3.2). Catalysed by isopentenyl-diphosphate Delta-isomerase: CEJ39_03460.

Reaction sequence 16
1) L-Glutamyl-tRNA(Glu) <=> (S)-4-Amino-5-oxopentanoate. L-Glutamyl-tRNA(Glu) + NADPH + H+ <=> (S)-4-Amino-5-oxopentanoate + tRNA(Glu) + NADP+ (R04109, EC 1.2.1.70). Catalysed by glutamyl-tRNA reductase: CEJ39_20245.
2) (S)-4-Amino-5-oxopentanoate <=> 5-Aminolevulinate. 5-Aminolevulinate <=> (S)-4-Amino-5-oxopentanoate (R02272, EC 5.4.3.8). Catalysed by glutamate-1-semialdehyde 2,1-aminomutase: hemL (CEJ39_20210).
3) 5-Aminolevulinate <=> Porphobilinogen. 2 5-Aminolevulinate <=> Porphobilinogen + 2 H2O (R00036, EC 4.2.1.24). Catalysed by porphobilinogen synthase: CEJ39_20230.
4) Porphobilinogen <=> Hydroxymethylbilane. 4 Porphobilinogen + H2O <=> Hydroxymethylbilane + 4 Ammonia (R00084, EC 2.5.1.61). Catalysed by hydroxymethylbilane synthase: CEJ39_20240.
5) Hydroxymethylbilane <=> Uroporphyrinogen III. Hydroxymethylbilane <=> Uroporphyrinogen III + H2O (R03165, EC 4.2.1.75). Catalysed by uroporphyrinogen-III synthase: CEJ39_18315; uroporphyrinogen III methyltransferase / synthase: CEJ39_20235.
6) Uroporphyrinogen III <=> Coproporphyrinogen III. Uroporphyrinogen III <=> Coproporphyrinogen III + 4 CO2 (R03197, EC 4.1.1.37). Catalysed by uroporphyrinogen decarboxylase: CEJ39_12640.
7) Coproporphyrinogen III <=> Coproporphyrin III. Coproporphyrinogen III + 3 Oxygen <=> Coproporphyrin III + 3 Hydrogen peroxide (R04178, EC 1.3.3.15). Catalysed by protoporphyrinogen/coproporphyrinogen III oxidase: CEJ39_12645.
8) Coproporphyrin III <=> Fe-coproporphyrin III. Fe-coproporphyrin III + 2 H+ <=> Coproporphyrin III + Fe2+ (R11329, EC 4.99.1.9). Catalysed by protoporphyrin/coproporphyrin ferrochelatase: CEJ39_13440.
9) Fe-coproporphyrin III <=> Heme. Fe-coproporphyrin III + 2 Hydrogen peroxide <=> Heme + 2 CO2 + 4 H2O (R11522, EC 1.3.98.5). Catalysed by hydrogen peroxide-dependent heme synthase: CEJ39_12650.

Reaction sequence 17
1) ADP <=> dADP. dADP + Thioredoxin disulfide + H2O <=> Thioredoxin + ADP (R02017, EC 1.17.4.1). Catalysed by ribonucleoside-diphosphate reductase alpha chain: CEJ39_17915, CEJ39_21115; ribonucleoside-diphosphate reductase beta chain: CEJ39_03060, nrdF (CEJ39_17910).
2) dADP <=> dATP. ATP + dADP <=> ADP + dATP (R01137, EC 2.7.4.6). Catalysed by nucleoside-diphosphate kinase: CEJ39_11380.
3) New starting compound: GDP <=> dGDP. dGDP + Thioredoxin disulfide + H2O <=> GDP + Thioredoxin (R02019, EC 1.17.4.1). Catalysed by ribonucleoside-diphosphate reductase alpha chain: CEJ39_17915, CEJ39_21115; ribonucleoside-diphosphate reductase beta chain: CEJ39_03060, nrdF.
4) dGDP <=> dGTP. ATP + dGDP <=> ADP + dGTP (R01857, EC 2.7.4.6). Catalysed by nucleoside-diphosphate kinase: CEJ39_11380.
5) New starting compound: CDP <=> dCDP. dCDP + Thioredoxin disulfide + H2O <=> Thioredoxin + CDP (R02024, EC 1.17.4.1). Catalysed by ribonucleoside-diphosphate reductase alpha chain: CEJ39_17915, CEJ39_21115; ribonucleoside-diphosphate reductase beta chain: CEJ39_03060, nrdF.

The pathway described above: Metabolic pathways - Rhodococcus pyridinivorans TG9
KEGG pathway rby01100
